One subsystem of Path2Models BMID000000140807, a genome-scale metabolic model of Staphylococcus aureus (strain N315): 3 reactions and 1 gene.
The model assigns no subsystems; reactions are grouped by the KEGG pathway of their KEGG reaction, so a group may be only a fragment of its pathway. Arrows are two-way because the pipeline did not curate directions.

- D-argininium(1+) + a 2-oxocarboxylate <-> 5-guanidino-2-oxopentanoate + a D-amino acid in the intracellular. D-Arginine:2-oxoglutarate aminotransferase (EC 2.6.1.21), encoded by SA1571.
- D-ornithinium(1+) + a 2-oxocarboxylate <-> 5-amino-2-oxopentanoic acid zwitterion + a D-amino acid in the intracellular. D-Ornithine:2-oxoglutarate aminotransferase (EC 2.6.1.21), encoded by SA1571.
- NH4(+) + 5-amino-2-oxopentanoic acid zwitterion + hydrogen peroxide <-> D-ornithinium(1+) + H2O + dioxygen in the intracellular. D-Ornithine:oxygen oxidoreductase (deaminating) (EC 1.4.3.3), encoded by SA1571.

Subsystem: D-Arginine and D-ornithine metabolism